AGORA2 Bacillus thuringiensis serovar chinensis CT 43: Cell wall biosynthesis
Organism: Bacillus thuringiensis serovar chinensis CT 43
75 reactions and 36 genes.

reaction | equation | compartment | EC | gene rule | PMID
CDP-glycerol polyglycerophosphate glycerophosphotransferase | N-Acetyl-beta-D-mannosaminyl-1,4-N-acetyl-D- glucosaminyldiphosphoundecaprenol + 45 CDPglycerol <-> 45 CMP + 45 proton + Prenol-45n teichoic acid | cytosol | - | - | -
D-alanine-polyphosphoribitol ligase | 45 D-alanine + 45 ATP + Prenol-45n teichoic acid -> 45 AMP + 45 Water + 45 Diphosphate + Prenol-45n teichoic acid-alanine substituted | cytosol | - | CT43_RS06905 and (CT43_RS14455 or CT43_RS06890) and CT43_RS06895 and CT43_RS06900 | -
Teichoic acid D-alanine substituted export | Peptidoglycan polymer (n-1 subunits) + Prenol-45n teichoic acid-alanine substituted <-> glycerol teichoic acid (n=45), linked, D-ala substituted + Undecaprenyl phosphate | cytosol | - | - | -
UDP-N-acetylglucosamine:undecaprenylphosphate N-acetylglucosamine -1-phosphate transferase | UDP-N-acetyl-alpha-D-glucosamine(2-) + Undecaprenyl phosphate -> UMP + Undecaprenyl diphospho N-acetyl-glucosamine | cytosol | 2.7.8.33 | CT43_RS26380 | -
Minor teichoic acid synthesis (n=30) | Water + 30 UDP-N-acetyl-D-galactosamine(2-) + 30 UDPglucose <-> minor teichoic acid (acetylgalactosamine glucose phosphate, n=30) + 30 UDP + 30 UMP | cytosol | - | - | -
teichuronic acid n=45 unlinked GalNAc-GlcA repeated | 45 UDP-N-acetyl-D-galactosamine(2-) + 45 UDP-D-glucuronate <-> 45 proton + teichuronic acid (GlcA + GalNac, 45 repeating unit) + 45 UDP + 45 UMP | cytosol | - | unknown genes and CT43_RS07960 and unknown gene and CT43_RS07965 | -
phospho-N-acetylmuramoyl-pentapeptide-transferase (gamma-glutamate) | UDP-N-acetylmuramoyl-L-alanyl-gamma-D-glutamyl-L-lysyl-D-alanyl-D-alanine + Undecaprenyl phosphate -> Undecaprenyl-diphospho-N-acetylmuramoyl-L-alanyl-gamma-D-glutamyl-L-lysyl-D-alanyl-D-alanine + UMP | cytosol | 2.7.8.13 | CT43_RS19755 | -
UDP-N-acetylglucosamine-N-acetylmuramyl-(pentapeptide)pyrophosphoryl-undecaprenol N-acetylglucosamine transferase | Undecaprenyl-diphospho-N-acetylmuramoyl-L-alanyl-gamma-D-glutamyl-L-lysyl-D-alanyl-D-alanine + UDP-N-acetyl-alpha-D-glucosamine(2-) -> proton + Undecaprenyl-diphospho-N-acetylmuramoyl-(N-acetylglucosamine)-L-alanyl-gamma-D-glutamyl-L-lysyl-D-alanyl-D-alanine + UDP | cytosol | 2.4.1.227 | CT43_RS21515 or CT43_RS19740 or CT43_RS18650 | -
glutamine synthetase (uaaGgla) | ATP + Ammonium + Undecaprenyl-diphospho-N-acetylmuramoyl-(N-acetylglucosamine)-L-alanyl-gamma-D-glutamyl-L-lysyl-D-alanyl-D-alanine -> ADP + proton + hydrogenphosphate + Undecaprenyl-diphospho-N-acetylmuramoyl-(N-acetylglucosamine)-L-alanyl-D-isoglutaminyl-L-lysyl-D-alanyl-D-alanine | cytosol | 6.3.1.2 | CT43_RS18405 | -
phospho-N-acetylmuramoyl-pentapeptide-transferase (meso-2,6-diaminopimelate) | Undecaprenyl phosphate + UDP-N-acetylmuramoyl-L-alanyl-D-glutamyl-meso-2,6-diaminopimeloyl-D-alanyl-D-alanine -> Undecaprenyl-diphospho-N-acetylmuramoyl-L-alanyl-D-glutamyl-meso-2,6-diaminopimeloyl-D-alanyl-D-alanine + UMP | cytosol | 2.7.8.13 | CT43_RS19755 | -
UDP-N-acetylglucosamine-N-acetylmuramyl-(pentapeptide)pyrophosphoryl-undecaprenol N-acetylglucosamine transferase | UDP-N-acetyl-alpha-D-glucosamine(2-) + Undecaprenyl-diphospho-N-acetylmuramoyl-L-alanyl-D-glutamyl-meso-2,6-diaminopimeloyl-D-alanyl-D-alanine -> proton + Undecaprenyl-diphospho-N-acetylmuramoyl-(N-acetylglucosamine)-L-ala-D-glu-meso-2,6-diaminopimeloyl-D-ala-D-ala + UDP | cytosol | 2.4.1.227 | CT43_RS21515 or CT43_RS19740 or CT43_RS18650 | -
glutamine synthetase (uaagmda) | ATP + Ammonium + Undecaprenyl-diphospho-N-acetylmuramoyl-(N-acetylglucosamine)-L-ala-D-glu-meso-2,6-diaminopimeloyl-D-ala-D-ala -> ADP + proton + hydrogenphosphate + Undecaprenyl-diphospho-N-acetylmuramoyl-(N-acetylglucosamine)-L-alanyl-D-glutaminyl-meso-2,6-diaminopimeloyl-D-alanyl-D-alanine | cytosol | 6.3.1.2 | CT43_RS18405 | -
Peptidoglycan subunit synthesis | Peptidoglycan polymer (n-1 subunits) + proton + Undecaprenyl-diphospho-N-acetylmuramoyl-(N-acetylglucosamine)-L-ala-D-glu-meso-2,6-diaminopimeloyl-D-ala-D-ala -> Peptidoglycan polymer (n subunits) + Carbon dioxide + Undecaprenyl diphosphate | cytosol | - | CT43_RS07775 or CT43_RS07310 or CT43_RS11535 or CT43_RS27305 or CT43_RS05535 | -
undecaprenyl-diphosphatase | Water + Undecaprenyl diphosphate -> proton + hydrogenphosphate + Undecaprenyl phosphate | cytosol | 3.6.1.27 | CT43_RS13715 or CT43_RS03660 or CT43_RS06965 | -
Teichoic acid glucose substituted export | Peptidoglycan polymer (n-1 subunits) + Prenol-45n teichoic acid-glucose substituted <-> glycerol teichoic acid (n=45), linked, glucose substituted + Undecaprenyl phosphate | cytosol | - | - | -
Teichoic acid unsubstituted export | Peptidoglycan polymer (n-1 subunits) + Prenol-45n teichoic acid <-> glycerol teichoic acid (n=45), linked, unsubstituted + Undecaprenyl phosphate | cytosol | - | - | -
Polyglycerol-phosphate alpha-glucosyltransferase | Prenol-45n teichoic acid + 45 UDPglucose <-> 45 proton + Prenol-45n teichoic acid-glucose substituted + 45 UDP | cytosol | - | CT43_RS27530 | -
glucosamine-1-phosphate N-acetyltransferase | Acetyl-CoA + D-Glucosamine 1-phosphate -> N-Acetyl-D-glucosamine 1-phosphate + Coenzyme A + proton | cytosol | 2.3.1.157 | 541229.3.44_5_4.peg | -
glutamine synthetase (uaaAgld) | ATP + Ammonium + Undecaprenyl-diphospho-N-acetylmuramoyl-(N-acetylglucosamine)-L-alanyl-D-glutamyl-L-lysyl-D-alanyl-D-alanine -> ADP + proton + hydrogenphosphate + Undecaprenyl-diphospho-N-acetylmuramoyl-(N-acetylglucosamine)-L-alanyl-D-glutaminyl-L-lysyl-D-alanyl-D-alanine | cytosol | 6.3.1.2 | CT43_RS18405 | -
Hexadecanoyl(palmitoyl)-glycerol-3-phosphate O-acyltransferase | Glycerol 3-phosphate + fa6coa,Iso-C16:0 CoA Isohexadecanoyl-CoA <-> 1-hexadecanoyl-sn-glycerol 3-phosphate + Coenzyme A | cytosol | - | CT43_RS19440 and CT43_RS17965 | -
isoheptadecanoyl-UDP-glucosyltransferase (monoglucosyl) | 1,2-Diisoheptadecanoyl-sn-glycerol + UDPglucose <-> proton + Monoglucosyl-1,2 diisoheptadecanoylglycerol + UDP | cytosol | - | CT43_RS02445 | -
isoheptadecanoyl-UDP-glucosyltransferase (diglucosyl) | Monoglucosyl-1,2 diisoheptadecanoylglycerol + UDPglucose <-> Diglucosyl-1,2 diisoheptadecanoylglycerol + proton + UDP | cytosol | - | CT43_RS02445 | -
isoheptadecanoyl-lipoteichoic acid synthesis (n=24), linked, unsubstituted | 24 CDPglycerol + Diglucosyl-1,2 diisoheptadecanoylglycerol <-> 24 CMP + 24 proton + Isoheptadecanoyllipoteichoic acid (n=24), linked, unsubstituted | cytosol | 2.7.8.12 | - | -
Isoheptadecanoyl-lipoteichoic acid synthesis n=24 linked glucose substituted | Isoheptadecanoyllipoteichoic acid (n=24), linked, unsubstituted + 24 UDPglucose <-> 24 proton + Isoheptadecanoyllipoteichoic acid (n=24), linked, glucose substituted + 24 UDP | cytosol | - | CT43_RS27530 | -
Isoheptadecanoyl-lipoteichoic acid synthesis n=24 unlinked D-alanine substituted | 24 D-alanine + 24 ATP + Isoheptadecanoyllipoteichoic acid (n=24), linked, unsubstituted -> 24 AMP + 24 Water + Isoheptadecanoyllipoteichoic acid (n=24), linked, D-alanine substituted + 24 Diphosphate | cytosol | - | CT43_RS06890 or CT43_RS14455 | -
isoheptadecanoyl-lipoteichoic acid synthesis (n=24), linked, N-acetylglucosamine substituted | Isoheptadecanoyllipoteichoic acid (n=24), linked, unsubstituted + 24 UDP-N-acetyl-alpha-D-glucosamine(2-) <-> 24 proton + Isoheptadecanoyllipoteichoic acid (n=24), linked, N-acetyl-D-glucosamine + 24 UDP | cytosol | 2.7.8.- | CT43_RS26380 | -
isopentadecanoyl-UDP-glucosyltransferase (monoglucosyl) | 1,2-Diisopentadecanoyl-sn-glycerol + UDPglucose <-> proton + Monoglucosyl-1,2 diisopentadecanoylglycerol + UDP | cytosol | - | CT43_RS02445 | -
isopentadecanoyl-UDP-glucosyltransferase (diglucosyl) | Monoglucosyl-1,2 diisopentadecanoylglycerol + UDPglucose <-> Diglucosyl-1,2 diisopentadecanoylglycerol + proton + UDP | cytosol | - | CT43_RS02445 | -
isotetradecanoyl-UDP-glucosyltransferase (monoglucosyl) | 1,2-Diisotetradecanoyl-sn-glycerol + UDPglucose <-> proton + Monoglucosyl-1,2 diisotetradecanoylglycerol + UDP | cytosol | - | CT43_RS02445 | -
isotetradecanoyl-UDP-glucosyltransferase (diglucosyl) | Monoglucosyl-1,2 diisotetradecanoylglycerol + UDPglucose <-> Diglucosyl-1,2 diisotetradecanoylglycerol + proton + UDP | cytosol | - | CT43_RS02445 | -
isohexadecanoyl-UDP-glucosyltransferase (monoglucosyl) | 1,2-Diisohexadecanoyl-sn-glycerol + UDPglucose <-> proton + Monoglucosyl-1,2 diisohexadecanoylglycerol + UDP | cytosol | - | CT43_RS02445 | -
isohexadecanoyl-UDP-glucosyltransferase (diglucosyl) | Monoglucosyl-1,2 diisohexadecanoylglycerol + UDPglucose <-> Diglucosyl-1,2 diisohexadecanoylglycerol + proton + UDP | cytosol | - | CT43_RS02445 | -
Myristoyl-UDP-glucosyltransferase monoglucosyl | 1,2-Diacyl-sn-glycerol (ditetradecanoyl, n-C14:0) + UDPglucose <-> proton + Monoglucosyl-1,2 dimyristoylglycerol + UDP | cytosol | - | CT43_RS02445 | -
Myristoyl-UDP-glucosyltransferase diglucosyl | Monoglucosyl-1,2 dimyristoylglycerol + UDPglucose <-> Diglucosyl-1,2 dimyristoylglycerol + proton + UDP | cytosol | - | CT43_RS02445 | -
phosphoglucosamine mutase | D-Glucosamine 1-phosphate <-> D-Glucosamine 6-phosphate | cytosol | 5.4.2.10 | 541229.3.154_3.peg | -
Palmitoyl-UDP-glucosyltransferase monoglucosyl | 1,2-Diacyl-sn-glycerol (dihexadecanoyl, n-C16:0) + UDPglucose <-> proton + Monoglucosyl-1,2 dipalmitoylglycerol + UDP | cytosol | - | CT43_RS02445 | -
Palmitoyl-UDP-glucosyltransferase diglucosyl | Monoglucosyl-1,2 dipalmitoylglycerol + UDPglucose <-> Diglucosyl-1,2 dipalmitoylglycerol + proton + UDP | cytosol | - | CT43_RS02445 | -
Stearoyl-glycerol-3-phosphate O-acyltransferase | Glycerol 3-phosphate + Stearoyl-CoA (n-C18:0CoA) -> 1-octadecanoyl-sn-glycerol 3-phosphate + Coenzyme A | cytosol | - | CT43_RS17965 and CT43_RS19440 | -
Stearoyl-UDP-glucosyltransferase monoglucosyl | 1,2-Diacyl-sn-glycerol (dioctadecanoyl, n-C18:0) + UDPglucose -> proton + Monoglucosyl-1,2 distearoylglycerol + UDP | cytosol | - | CT43_RS02445 | -
Stearoyl-UDP-glucosyltransferase diglucosyl | Monoglucosyl-1,2 distearoylglycerol + UDPglucose -> Diglucosyl-1,2 distearoylglycerol + proton + UDP | cytosol | - | CT43_RS02445 | -
stearoyl-lipoteichoic acid synthesis (n=24), linked, unsubstituted | 24 CDPglycerol + Diglucosyl-1,2 distearoylglycerol <-> 24 CMP + 24 proton + Stearoyllipoteichoic acid (n=24), linked, unsubstituted | cytosol | 2.7.8.12 | - | -
Stearoyl-lipoteichoic acsd synthesis n=24 linked glucose substituted | Stearoyllipoteichoic acid (n=24), linked, unsubstituted + 24 UDPglucose <-> 24 proton + Stearoyllipoteichoic acid (n=24), linked, glucose substituted + 24 UDP | cytosol | - | CT43_RS27530 | -
Stearoyl-lipoteichoic acid synthesis n=24 unlinked D-alanine substituted | 24 D-alanine + 24 ATP + Stearoyllipoteichoic acid (n=24), linked, unsubstituted -> 24 AMP + 24 Water + 24 Diphosphate + Stearoyllipoteichoic acid (n=24), linked, D-alanine substituted | cytosol | - | CT43_RS06890 or CT43_RS14455 | -
stearoyl-lipoteichoic acid synthesis (n=24), linked, N-acetylglucosamine substituted | Stearoyllipoteichoic acid (n=24), linked, unsubstituted + 24 UDP-N-acetyl-alpha-D-glucosamine(2-) <-> 24 proton + Stearoyllipoteichoic acid (n=24), linked, N-acetyl-D-glucosamine + 24 UDP | cytosol | 2.7.8.- | CT43_RS26380 | -
Tetradecanoyl-CoA(myristoyl)-glycerol-3-phosphate O-acyltransferase | Glycerol 3-phosphate + Tetradecanoyl-CoA (n-C14:0CoA) <-> 1-tetradecanoyl-sn-glycerol 3-phosphate + Coenzyme A | cytosol | - | CT43_RS17965 and CT43_RS19440 | -
DTDP-4-Dehydrorhamnose 3, 5-Epimerase | dTDP-4-dehydro-6-deoxy-alpha-D-glucose(2-) -> dTDP-4-dehydro-6-deoxy-L-mannose(2-) | cytosol | 5.1.3.13 | CT43_RS06165 | -
anteisoheptadecanoyl-lipoteichoic acid synthesis (n=24), linked, unsubstituted | 24 CDPglycerol + Diglucosyl-1,2 dianteisoheptadecanoylglycerol <-> Anteisoheptadecanoyllipoteichoic acid (n=24), linked, unsubstituted + 24 CMP + 24 proton | cytosol | 2.7.8.12 | - | -
Anteisoheptadecanoyl-lipoteichoic acid synthesis n=24 linked glucose substituted | Anteisoheptadecanoyllipoteichoic acid (n=24), linked, unsubstituted + 24 UDPglucose <-> Anteisoheptadecanoyllipoteichoic acid (n=24), linked, glucose substituted + 24 proton + 24 UDP | cytosol | - | CT43_RS27530 | -
Anteisoheptadecanoyl-lipoteichoic acid synthesis n=24 unlinked D-alanine substituted | Anteisoheptadecanoyllipoteichoic acid (n=24), linked, unsubstituted + 24 D-alanine + 24 ATP -> Anteisoheptadecanoyllipoteichoic acid (n=24), linked, D-alanine substituted + 24 AMP + 24 Water + 24 Diphosphate | cytosol | - | CT43_RS06890 or CT43_RS14455 | -
anteisoheptadecanoyl-lipoteichoic acid synthesis (n=24), linked, N-acetylglucosamine substituted | Anteisoheptadecanoyllipoteichoic acid (n=24), linked, unsubstituted + 24 UDP-N-acetyl-alpha-D-glucosamine(2-) <-> Anteisoheptadecanoyllipoteichoic acid (n=24), linked, N-acetyl-D-glucosamine + 24 proton + 24 UDP | cytosol | 2.7.8.- | CT43_RS26380 | -
Myristoyl-lipoteichoic acid synthesis n=24 linked glucose substituted | Myristoyllipoteichoic acid (n=24), linked, unsubstituted + 24 UDPglucose <-> 24 proton + Myristoyllipoteichoic acid (n=24), linked, glucose substituted + 24 UDP | cytosol | - | CT43_RS27530 | -
Palmitoyl-lipoteichoic acid synthesis n=24 linked glucose substituted | Palmitoyllipoteichoic acid (n=24), linked, unsubstituted + 24 UDPglucose <-> 24 proton + Palmitoyllipoteichoic acid (n=24), linked, glucose substituted + 24 UDP | cytosol | - | CT43_RS27530 | -
Anteisopentadecanoyl-lipoteichoic acid synthesis n=24 linked glucose substituted | Anteisopentadecanoyllipoteichoic acid (n=24), linked, unsubstituted + 24 UDPglucose <-> Anteisopentadecanoyllipoteichoic acid (n=24), linked, glucose substituted + 24 proton + 24 UDP | cytosol | - | CT43_RS27530 | -
Isotetradecanoyl-lipoteichoic acid synthesis n=24 linked glucose substituted | Isotetradecanoyllipoteichoic acid (n=24), linked, unsubstituted + 24 UDPglucose <-> 24 proton + Isotetradecanoyllipoteichoic acid (n=24), linked, glucose substituted + 24 UDP | cytosol | - | CT43_RS27530 | -
Isopentadecanoyl-lipoteichoic acid synthesis n=24 linked glucose substituted | Isopentadecanoyllipoteichoic acid (n=24), linked, unsubstituted + 24 UDPglucose <-> 24 proton + Isopentadecanoyllipoteichoic acid (n=24), linked, glucose substituted + 24 UDP | cytosol | - | CT43_RS27530 | -
Isohexadecanoyl-lipoteichoic acid synthesis n=24 linked glucose substituted | Isohexadecanoyllipoteichoic acid (n=24), linked, unsubstituted + 24 UDPglucose <-> 24 proton + Isohexadecanoyllipoteichoic acid (n=24), linked, glucose substituted + 24 UDP | cytosol | - | CT43_RS27530 | -
Myristoyl-lipoteichoic acid synthesis n=24 unlinked D-alanine substituted | 24 D-alanine + 24 ATP + Myristoyllipoteichoic acid (n=24), linked, unsubstituted -> 24 AMP + 24 Water + Myristoyllipoteichoic acid (n=24), linked, D-alanine substituted + 24 Diphosphate | cytosol | - | CT43_RS14455 or CT43_RS06890 | -
Palmitoyl-lipoteichoic acid synthesis n=24 unlinked D-alanine substituted | 24 D-alanine + 24 ATP + Palmitoyllipoteichoic acid (n=24), linked, unsubstituted -> 24 AMP + 24 Water + Palmitoyllipoteichoic acid (n=24), linked, D-alanine substituted + 24 Diphosphate | cytosol | - | CT43_RS06890 or CT43_RS14455 | -
Anteisopentadecanoyl-lipoteichoic acid synthesis n=24 unlinked D-alanine substituted | Anteisopentadecanoyllipoteichoic acid (n=24), linked, unsubstituted + 24 D-alanine + 24 ATP -> Anteisopentadecanoyllipoteichoic acid (n=24), linked, D-alanine substituted + 24 AMP + 24 Water + 24 Diphosphate | cytosol | - | CT43_RS14455 or CT43_RS06890 | -
Isotetradecanoyl-lipoteichoic acid synthesis n=24 unlinked D-alanine substituted | 24 D-alanine + 24 ATP + Isotetradecanoyllipoteichoic acid (n=24), linked, unsubstituted -> 24 AMP + 24 Water + Isotetradecanoyllipoteichoic acid (n=24), linked, D-alanine substituted + 24 Diphosphate | cytosol | - | CT43_RS06890 or CT43_RS14455 | -
Isopentadecanoyl-lipoteichoic acid synthesis n=24 unlinked D-alanine substituted | 24 D-alanine + 24 ATP + Isopentadecanoyllipoteichoic acid (n=24), linked, unsubstituted -> 24 AMP + 24 Water + Isopentadecanoyllipoteichoic acid (n=24), linked, D-alanine substituted + 24 Diphosphate | cytosol | - | CT43_RS14455 or CT43_RS06890 | -
Isohexadecanoyl-lipoteichoic acid synthesis n=24 unlinked D-alanine substituted | 24 D-alanine + 24 ATP + Isohexadecanoyllipoteichoic acid (n=24), linked, unsubstituted -> 24 AMP + 24 Water + Isohexadecanoyllipoteichoic acid (n=24), linked, D-alanine substituted + 24 Diphosphate | cytosol | - | CT43_RS06890 or CT43_RS14455 | -
myristoyl-lipoteichoic acid synthesis (n=24), linked, N-acetylglucosamine substituted | Myristoyllipoteichoic acid (n=24), linked, unsubstituted + 24 UDP-N-acetyl-alpha-D-glucosamine(2-) <-> 24 proton + Myristoyllipoteichoic acid (n=24), linked, N-acetyl-D-glucosamine + 24 UDP | cytosol | 2.7.8.- | CT43_RS26380 | -
palmitoyl-lipoteichoic acid synthesis (n=24), linked, N-acetylglucosamine substituted | Palmitoyllipoteichoic acid (n=24), linked, unsubstituted + 24 UDP-N-acetyl-alpha-D-glucosamine(2-) <-> 24 proton + Palmitoyllipoteichoic acid (n=24), linked, N-acetyl-D-glucosamine + 24 UDP | cytosol | 2.7.8.- | CT43_RS26380 | -
anteisopentadecanoyl-lipoteichoic acid synthesis (n=24), linked, N-acetylglucosamine substituted | Anteisopentadecanoyllipoteichoic acid (n=24), linked, unsubstituted + 24 UDP-N-acetyl-alpha-D-glucosamine(2-) <-> Anteisopentadecanoyllipoteichoic acid (n=24), linked, N-acetyl-D-glucosamine + 24 proton + 24 UDP | cytosol | 2.7.8.- | CT43_RS26380 | -
isotetradecanoyl-lipoteichoic acid synthesis (n=24), linked, N-acetylglucosamine substituted | Isotetradecanoyllipoteichoic acid (n=24), linked, unsubstituted + 24 UDP-N-acetyl-alpha-D-glucosamine(2-) <-> 24 proton + Isotetradecanoyllipoteichoic acid (n=24), linked, N-acetyl-D-glucosamine + 24 UDP | cytosol | 2.7.8.- | CT43_RS26380 | -
isopentadecanoyl-lipoteichoic acid synthesis (n=24), linked, N-acetylglucosamine substituted | Isopentadecanoyllipoteichoic acid (n=24), linked, unsubstituted + 24 UDP-N-acetyl-alpha-D-glucosamine(2-) <-> 24 proton + Isopentadecanoyllipoteichoic acid (n=24), linked, N-acetyl-D-glucosamine + 24 UDP | cytosol | 2.7.8.- | CT43_RS26380 | -
isohexadecanoyl-lipoteichoic acid synthesis (n=24), linked, N-acetylglucosamine substituted | Isohexadecanoyllipoteichoic acid (n=24), linked, unsubstituted + 24 UDP-N-acetyl-alpha-D-glucosamine(2-) <-> 24 proton + Isohexadecanoyllipoteichoic acid (n=24), linked, N-acetyl-D-glucosamine + 24 UDP | cytosol | 2.7.8.- | CT43_RS26380 | -
UDP-N-acetylenolpyruvoylglucosamine reductase | proton + Nicotinamide adenine dinucleotide phosphate - reduced + UDP-N-acetyl-3-O-(1-carboxyvinyl)-D-glucosamine -> Nicotinamide adenine dinucleotide phosphate + UDP-N-acetylmuramate | cytosol | 1.1.1.158 | CT43_RS25890 or CT43_RS19735 or CT43_RS08190 | -
UDP-N-acetylmuramoyl-L-alanine synthetase | L-alanine + ATP + UDP-N-acetylmuramate -> ADP + proton + hydrogenphosphate + UDP-N-acetylmuramoyl-L-alanine | cytosol | 6.3.2.8 | CT43_RS23700 | -
UDP-N-acetylmuramoyl-L-alanyl-D-glutamate synthetase | ATP + D-Glutamate + UDP-N-acetylmuramoyl-L-alanine -> ADP + proton + hydrogenphosphate + UDP-N-acetylmuramoyl-L-alanyl-D-glutamate | cytosol | 6.3.2.9 | CT43_RS19750 | -
UDP-N-acetylmuramoyl-L-alanyl-D-glutamyl-meso-2,6-diaminopimelate synthetase | meso-2,6-Diaminoheptanedioate + ATP + UDP-N-acetylmuramoyl-L-alanyl-D-glutamate -> ADP + proton + hydrogenphosphate + UDP-N-acetylmuramoyl-L-alanyl-D-gamma-glutamyl-meso-2,6-diaminopimelate | cytosol | 6.3.2.13 | CT43_RS19760 | -
UDP-N-acetylmuramoyl-L-alanyl-D-glutamyl-meso-2,6-diaminopimeloyl-D-alanyl-D-alanine synthetase | D-Alanyl-D-alanine + ATP + UDP-N-acetylmuramoyl-L-alanyl-D-gamma-glutamyl-meso-2,6-diaminopimelate -> ADP + proton + hydrogenphosphate + UDP-N-acetylmuramoyl-L-alanyl-D-glutamyl-meso-2,6-diaminopimeloyl-D-alanyl-D-alanine | cytosol | 6.3.2.15 | - | -
Undecaprenyl diphosphate synthase | Farnesyl diphosphate + 8 Isopentenyl diphosphate -> 8 Diphosphate + Undecaprenyl diphosphate | cytosol | 2.5.1.31 | CT43_RS19290 | -
URFGTT | 2-Octaprenyl-6-methoxy-1,4-benzoquinone + S-Adenosyl-L-methionine -> 2-Octaprenyl-3-methyl-6-methoxy-1,4-benzoquinone + S-Adenosyl-L-homocysteine + proton | cytosol | 2.1.1.- | 541229.3.1486_13.peg | -

Genes: CT43_RS26380, CT43_RS06905, CT43_RS14455, CT43_RS06890, CT43_RS06895, CT43_RS06900, 541229.3.44_5_4.peg, CT43_RS18405, CT43_RS19440, CT43_RS17965, CT43_RS02445, CT43_RS19755, CT43_RS07775, CT43_RS07310, CT43_RS11535, CT43_RS27305, CT43_RS05535, 541229.3.154_3.peg, CT43_RS27530, CT43_RS06165, CT43_RS07960, CT43_RS07965, CT43_RS19760, CT43_RS21515, CT43_RS19740, CT43_RS18650, CT43_RS19750, CT43_RS23700, CT43_RS25890, CT43_RS19735, CT43_RS08190, CT43_RS13715, CT43_RS03660, CT43_RS06965, CT43_RS19290, 541229.3.1486_13.peg